AGORA 1.03 Anaerococcus hydrogenalis DSM 7454: Lysine metabolism
Organism: Anaerococcus hydrogenalis DSM 7454
7 reactions and 7 genes.

reaction | equation | compartment | EC | gene rule | PMID
AOXHEXCYCL: 6-Amino-2-oxohexanoate cyclation | 6-amino-2-oxohexanoic acid <-> 1-piperideine-2-carboxylate + H2O | cytosol | - | - | -
DAPDA: N-acetyl-L,L-diaminopimelate deacetylase | H2O + N6-Acetyl-LL-2,6-diaminoheptanedioate <-> LL-2,6-Diaminoheptanedioate + acetate | cytosol | 3.5.1.47 | 561177.4.peg.1252 or 561177.4.peg.405 | -
DAPDC: diaminopimelate decarboxylase | meso-2,6-Diaminoheptanedioate + H+ -> CO2 + L-lysinium(1+) | cytosol | 4.1.1.20 | 561177.4.peg.967 | -
LYSDC: lysine decarboxylase | H+ + L-lysinium(1+) -> 1,5-Diaminopentane + CO2 | cytosol | 4.1.1.18 | 561177.4.peg.1586 and 561177.4.peg.1587 | -
DHDPS: dihydrodipicolinate synthase | L-Aspartate 4-semialdehyde + pyruvate -> 2,3-Dihydrodipicolinate + 2 H2O + H+ | cytosol | - | 561177.4.peg.965 | -
DHDPRy: dihydrodipicolinate reductase (NADPH) | 2,3-Dihydrodipicolinate + H+ + NADPH -> NADP+ + 2,3,4,5-Tetrahydrodipicolinate | cytosol | 1.3.1.26 | 561177.4.peg.964 | -
L2A6ODs: L-2-Amino-6-oxopimelate conversion to 2,3,4,5-Tetrahydrodipicolinate (spontaneous) | L-2-Amino-6-oxopimelate -> H2O + H+ + 2,3,4,5-Tetrahydrodipicolinate | cytosol | - | - | -

Genes: 561177.4.peg.1252, 561177.4.peg.405, 561177.4.peg.967, 561177.4.peg.964, 561177.4.peg.965, 561177.4.peg.1586, 561177.4.peg.1587